One subsystem of AGORA2 Bacillus velezensis UCMB5036, a genome-scale metabolic model of Bacillus velezensis UCMB5036, version 2.01: 186 reactions and 160 genes (part 1 of 2).

reaction | equation | compartment | EC | gene rule | PMID
meso-2,6-Diaminoheptanedioate transport via proton symport, reversible | meso-2,6-Diaminoheptanedioate [extracellular space] + H+ [extracellular space] <=> meso-2,6-Diaminoheptanedioate [cytosol] + H+ [cytosol] | several | - | - | -
3-Hydroxyphenylacetate transport in via proton symport reversible | 3-Hydroxyphenylacetate [extracellular space] + H+ [extracellular space] <=> 3-Hydroxyphenylacetate [cytosol] + H+ [cytosol] | several | - | - | -
(3,4-dihydroxyphenyl)acetate transport in via proton symport reversible | (3,4-dihydroxyphenyl)acetate [extracellular space] + H+ [extracellular space] <=> (3,4-dihydroxyphenyl)acetate [cytosol] + H+ [cytosol] | several | - | - | -
Transport of 4-Aminobutyrate  via Proton Symport, Reversible | 4-Aminobutanoate [extracellular space] + H+ [extracellular space] <=> 4-Aminobutanoate [cytosol] + H+ [cytosol] | several | - | Bacillus_velezensis_UCMB5036__.RAST.CDS.616 | -
Acetaldehyde Reversible Transport | Acetaldehyde [extracellular space] <=> Acetaldehyde [cytosol] | several | - | - | -
N-Acetyl-D-glucosamine transport via PEP:Pyr PTS | N-acetyl-D-glucosamine [extracellular space] + Phosphoenolpyruvate [cytosol] => N-acetyl-D-glucosamine 6-phosphate(2-) [cytosol] + Pyruvate [cytosol] | several | 2.7.1.69 | Bacillus_velezensis_UCMB5036__.RAST.CDS.1368 and Bacillus_velezensis_UCMB5036__.RAST.CDS.732 and unknown gene and Bacillus_velezensis_UCMB5036__.RAST.CDS.732 | -
R acetoin diffusion | (R)-Acetoin [extracellular space] <=> (R)-Acetoin [cytosol] | several | - | - | -
acetate transporter | Acetate [extracellular space] <=> Acetate [cytosol] | several | - | - | -
Adenosylcobalamin transport via ABC system | Adenosylcobalamin [extracellular space] + ATP [cytosol] + H2O [cytosol] => Adenosylcobalamin [cytosol] + ADP [cytosol] + H+ [cytosol] + phosphate [cytosol] | several | - | unknown gene and Bacillus_velezensis_UCMB5036__.RAST.CDS.3092 and Bacillus_velezensis_UCMB5036__.RAST.CDS.3091 | -
2-oxoglutarate reversible transport via symport | 2-Oxoglutarate [extracellular space] + H+ [extracellular space] <=> 2-Oxoglutarate [cytosol] + H+ [cytosol] | several | - | Bacillus_velezensis_UCMB5036__.RAST.CDS.717 or Bacillus_velezensis_UCMB5036__.RAST.CDS.1900 | -
L-alanyl-L-aspartate transport via ABC system | L-alanyl-L-aspartate [extracellular space] + ATP [cytosol] + H2O [cytosol] => ADP [cytosol] + L-alanyl-L-aspartate [cytosol] + H+ [cytosol] + phosphate [cytosol] | several | - | (Bacillus_velezensis_UCMB5036__.RAST.CDS.842 or Bacillus_velezensis_UCMB5036__.RAST.CDS.1094 or Bacillus_velezensis_UCMB5036__.RAST.CDS.1274 or Bacillus_velezensis_UCMB5036__.RAST.CDS.1083) or (Bacillus_velezensis_UCMB5036__.RAST.CDS.1268 or Bacillus_velezensis_UCMB5036__.RAST.CDS.840 or Bacillus_velezensis_UCMB5036__.RAST.CDS.1092 or Bacillus_velezensis_UCMB5036__.RAST.CDS.1086) or (Bacillus_velezensis_UCMB5036__.RAST.CDS.1093 or Bacillus_velezensis_UCMB5036__.RAST.CDS.1269 or Bacillus_velezensis_UCMB5036__.RAST.CDS.841 or Bacillus_velezensis_UCMB5036__.RAST.CDS.1082) or Bacillus_velezensis_UCMB5036__.RAST.CDS.1270 or (Bacillus_velezensis_UCMB5036__.RAST.CDS.1084 or Bacillus_velezensis_UCMB5036__.RAST.CDS.1090 or Bacillus_velezensis_UCMB5036__.RAST.CDS.838) | -
L-alanyl-L-glutamine transport via ABC system | L-alanyl-L-glutamine [extracellular space] + ATP [cytosol] + H2O [cytosol] => ADP [cytosol] + L-alanyl-L-glutamine [cytosol] + H+ [cytosol] + phosphate [cytosol] | several | - | (Bacillus_velezensis_UCMB5036__.RAST.CDS.842 or Bacillus_velezensis_UCMB5036__.RAST.CDS.1083 or Bacillus_velezensis_UCMB5036__.RAST.CDS.1094 or Bacillus_velezensis_UCMB5036__.RAST.CDS.1274) or (Bacillus_velezensis_UCMB5036__.RAST.CDS.1086 or Bacillus_velezensis_UCMB5036__.RAST.CDS.1268 or Bacillus_velezensis_UCMB5036__.RAST.CDS.1092 or Bacillus_velezensis_UCMB5036__.RAST.CDS.840) or (Bacillus_velezensis_UCMB5036__.RAST.CDS.841 or Bacillus_velezensis_UCMB5036__.RAST.CDS.1082 or Bacillus_velezensis_UCMB5036__.RAST.CDS.1093 or Bacillus_velezensis_UCMB5036__.RAST.CDS.1269) or Bacillus_velezensis_UCMB5036__.RAST.CDS.1270 or (Bacillus_velezensis_UCMB5036__.RAST.CDS.1084 or Bacillus_velezensis_UCMB5036__.RAST.CDS.1090 or Bacillus_velezensis_UCMB5036__.RAST.CDS.838) | -
L-alanyl-L-glutamate transport via ABC system | L-alanyl-L-glutamate [extracellular space] + ATP [cytosol] + H2O [cytosol] => ADP [cytosol] + L-alanyl-L-glutamate [cytosol] + H+ [cytosol] + phosphate [cytosol] | several | - | (Bacillus_velezensis_UCMB5036__.RAST.CDS.842 or Bacillus_velezensis_UCMB5036__.RAST.CDS.1083 or Bacillus_velezensis_UCMB5036__.RAST.CDS.1274 or Bacillus_velezensis_UCMB5036__.RAST.CDS.1094) or (Bacillus_velezensis_UCMB5036__.RAST.CDS.840 or Bacillus_velezensis_UCMB5036__.RAST.CDS.1268 or Bacillus_velezensis_UCMB5036__.RAST.CDS.1092 or Bacillus_velezensis_UCMB5036__.RAST.CDS.1086) or (Bacillus_velezensis_UCMB5036__.RAST.CDS.1082 or Bacillus_velezensis_UCMB5036__.RAST.CDS.841 or Bacillus_velezensis_UCMB5036__.RAST.CDS.1269 or Bacillus_velezensis_UCMB5036__.RAST.CDS.1093) or Bacillus_velezensis_UCMB5036__.RAST.CDS.1270 or (Bacillus_velezensis_UCMB5036__.RAST.CDS.838 or Bacillus_velezensis_UCMB5036__.RAST.CDS.1084 or Bacillus_velezensis_UCMB5036__.RAST.CDS.1090) | -
L-alanylglycine transport via ABC system | L-alanylglycine [extracellular space] + ATP [cytosol] + H2O [cytosol] => ADP [cytosol] + L-alanylglycine [cytosol] + H+ [cytosol] + phosphate [cytosol] | several | - | (Bacillus_velezensis_UCMB5036__.RAST.CDS.842 or Bacillus_velezensis_UCMB5036__.RAST.CDS.1094 or Bacillus_velezensis_UCMB5036__.RAST.CDS.1274 or Bacillus_velezensis_UCMB5036__.RAST.CDS.1083) or (Bacillus_velezensis_UCMB5036__.RAST.CDS.1268 or Bacillus_velezensis_UCMB5036__.RAST.CDS.1092 or Bacillus_velezensis_UCMB5036__.RAST.CDS.840 or Bacillus_velezensis_UCMB5036__.RAST.CDS.1086) or (Bacillus_velezensis_UCMB5036__.RAST.CDS.1269 or Bacillus_velezensis_UCMB5036__.RAST.CDS.1093 or Bacillus_velezensis_UCMB5036__.RAST.CDS.1082 or Bacillus_velezensis_UCMB5036__.RAST.CDS.841) or Bacillus_velezensis_UCMB5036__.RAST.CDS.1270 or (Bacillus_velezensis_UCMB5036__.RAST.CDS.838 or Bacillus_velezensis_UCMB5036__.RAST.CDS.1090 or Bacillus_velezensis_UCMB5036__.RAST.CDS.1084) | -
L-alanyl-L-histidine transport via ABC system | L-alanyl-L-histidine [extracellular space] + ATP [cytosol] + H2O [cytosol] => ADP [cytosol] + L-alanyl-L-histidine [cytosol] + H+ [cytosol] + phosphate [cytosol] | several | - | (Bacillus_velezensis_UCMB5036__.RAST.CDS.842 or Bacillus_velezensis_UCMB5036__.RAST.CDS.1083 or Bacillus_velezensis_UCMB5036__.RAST.CDS.1094 or Bacillus_velezensis_UCMB5036__.RAST.CDS.1274) or (Bacillus_velezensis_UCMB5036__.RAST.CDS.1086 or Bacillus_velezensis_UCMB5036__.RAST.CDS.1092 or Bacillus_velezensis_UCMB5036__.RAST.CDS.1268 or Bacillus_velezensis_UCMB5036__.RAST.CDS.840) or (Bacillus_velezensis_UCMB5036__.RAST.CDS.1269 or Bacillus_velezensis_UCMB5036__.RAST.CDS.1093 or Bacillus_velezensis_UCMB5036__.RAST.CDS.1082 or Bacillus_velezensis_UCMB5036__.RAST.CDS.841) or Bacillus_velezensis_UCMB5036__.RAST.CDS.1270 or (Bacillus_velezensis_UCMB5036__.RAST.CDS.838 or Bacillus_velezensis_UCMB5036__.RAST.CDS.1084 or Bacillus_velezensis_UCMB5036__.RAST.CDS.1090) | -
L-alanyl-L-leucine transport via ABC system | L-alanyl-L-leucine [extracellular space] + ATP [cytosol] + H2O [cytosol] => ADP [cytosol] + L-alanyl-L-leucine [cytosol] + H+ [cytosol] + phosphate [cytosol] | several | - | (Bacillus_velezensis_UCMB5036__.RAST.CDS.1274 or Bacillus_velezensis_UCMB5036__.RAST.CDS.1094 or Bacillus_velezensis_UCMB5036__.RAST.CDS.1083 or Bacillus_velezensis_UCMB5036__.RAST.CDS.842) or (Bacillus_velezensis_UCMB5036__.RAST.CDS.1086 or Bacillus_velezensis_UCMB5036__.RAST.CDS.1268 or Bacillus_velezensis_UCMB5036__.RAST.CDS.840 or Bacillus_velezensis_UCMB5036__.RAST.CDS.1092) or (Bacillus_velezensis_UCMB5036__.RAST.CDS.1269 or Bacillus_velezensis_UCMB5036__.RAST.CDS.1093 or Bacillus_velezensis_UCMB5036__.RAST.CDS.1082 or Bacillus_velezensis_UCMB5036__.RAST.CDS.841) or Bacillus_velezensis_UCMB5036__.RAST.CDS.1270 or (Bacillus_velezensis_UCMB5036__.RAST.CDS.838 or Bacillus_velezensis_UCMB5036__.RAST.CDS.1090 or Bacillus_velezensis_UCMB5036__.RAST.CDS.1084) | -
L-alanyl-L-threonine transport via ABC system | L-alanyl-L-threonine [extracellular space] + ATP [cytosol] + H2O [cytosol] => ADP [cytosol] + L-alanyl-L-threonine [cytosol] + H+ [cytosol] + phosphate [cytosol] | several | - | (Bacillus_velezensis_UCMB5036__.RAST.CDS.842 or Bacillus_velezensis_UCMB5036__.RAST.CDS.1094 or Bacillus_velezensis_UCMB5036__.RAST.CDS.1274 or Bacillus_velezensis_UCMB5036__.RAST.CDS.1083) or (Bacillus_velezensis_UCMB5036__.RAST.CDS.1086 or Bacillus_velezensis_UCMB5036__.RAST.CDS.1092 or Bacillus_velezensis_UCMB5036__.RAST.CDS.1268 or Bacillus_velezensis_UCMB5036__.RAST.CDS.840) or (Bacillus_velezensis_UCMB5036__.RAST.CDS.1093 or Bacillus_velezensis_UCMB5036__.RAST.CDS.1269 or Bacillus_velezensis_UCMB5036__.RAST.CDS.841 or Bacillus_velezensis_UCMB5036__.RAST.CDS.1082) or Bacillus_velezensis_UCMB5036__.RAST.CDS.1270 or (Bacillus_velezensis_UCMB5036__.RAST.CDS.1084 or Bacillus_velezensis_UCMB5036__.RAST.CDS.1090 or Bacillus_velezensis_UCMB5036__.RAST.CDS.838) | -
L-Alanine Reversible Transport via Proton Symport | L-alanine [extracellular space] + H+ [extracellular space] <=> L-alanine [cytosol] + H+ [cytosol] | several | - | - | -
Allatoin transport in via proton symport | Allantoin [extracellular space] + H+ [extracellular space] <=> Allantoin [cytosol] + H+ [cytosol] | several | - | Bacillus_velezensis_UCMB5036__.RAST.CDS.3449 | -
arbutin transport via PEP:Pyr PTS | Arbutin [extracellular space] + Phosphoenolpyruvate [cytosol] => Arbutin 6-phosphate [cytosol] + Pyruvate [cytosol] | several | - | Bacillus_velezensis_UCMB5036__.RAST.CDS.1368 and Bacillus_velezensis_UCMB5036__.RAST.CDS.3733 and unknown gene and Bacillus_velezensis_UCMB5036__.RAST.CDS.3733 and Bacillus_velezensis_UCMB5036__.RAST.CDS.3733 | -
L-arabinose transport via ABC system | L-arabinose [extracellular space] + ATP [cytosol] + H2O [cytosol] => ADP [cytosol] + L-arabinose [cytosol] + H+ [cytosol] + phosphate [cytosol] | several | 3.6.3.17 | (Bacillus_velezensis_UCMB5036__.RAST.CDS.2800 and Bacillus_velezensis_UCMB5036__.RAST.CDS.2799 and Bacillus_velezensis_UCMB5036__.RAST.CDS.2798) or (Bacillus_velezensis_UCMB5036__.RAST.CDS.3694 or Bacillus_velezensis_UCMB5036__.RAST.CDS.3021) or (unknown gene and Bacillus_velezensis_UCMB5036__.RAST.CDS.2655 and Bacillus_velezensis_UCMB5036__.RAST.CDS.2656) | -
L-arabinose transport via proton symport | L-arabinose [extracellular space] + H+ [extracellular space] <=> L-arabinose [cytosol] + H+ [cytosol] | several | - | Bacillus_velezensis_UCMB5036__.RAST.CDS.3198 | -
L arginine transport in via proton symport | L-arginine [extracellular space] + H+ [extracellular space] => L-arginine [cytosol] + H+ [cytosol] | several | - | Bacillus_velezensis_UCMB5036__.RAST.CDS.3823 or Bacillus_velezensis_UCMB5036__.RAST.CDS.3590 | -
Y+Lat2 Utilized Transport | L-arginine [extracellular space] + Ornithine [cytosol] <=> L-arginine [cytosol] + Ornithine [extracellular space] | several | - | Bacillus_velezensis_UCMB5036__.RAST.CDS.3108 | -
arsenobetaine transport in via ABC system | Arsenobetaine [extracellular space] + ATP [cytosol] + H2O [cytosol] => ADP [cytosol] + Arsenobetaine [cytosol] + H+ [cytosol] + phosphate [cytosol] | several | - | unknown gene and Bacillus_velezensis_UCMB5036__.RAST.CDS.291 and Bacillus_velezensis_UCMB5036__.RAST.CDS.290 | -
arsenobetaine transport in via proton symport | Arsenobetaine [extracellular space] + H+ [extracellular space] <=> Arsenobetaine [cytosol] + H+ [cytosol] | several | - | Bacillus_velezensis_UCMB5036__.RAST.CDS.2795 | -
L-asparagine reversible transport via proton symport | L-asparagine [extracellular space] + H+ [extracellular space] <=> L-asparagine [cytosol] + H+ [cytosol] | several | - | - | -
arsenite transport via diffusion | arsenite [extracellular space] <=> arsenite [cytosol] | several | - | Bacillus_velezensis_UCMB5036__.RAST.CDS.3399 or Bacillus_velezensis_UCMB5036__.RAST.CDS.3675 | -
Arsenate transport via permease | arsenate [extracellular space] <=> arsenate [cytosol] | several | - | Bacillus_velezensis_UCMB5036__.RAST.CDS.3399 or Bacillus_velezensis_UCMB5036__.RAST.CDS.3675 | -
Aspartate transport via proton symport (2 H) irreversible | L-aspartate [extracellular space] + 2 H+ [extracellular space] => L-aspartate [cytosol] + 2 H+ [cytosol] | several | - | Bacillus_velezensis_UCMB5036__.RAST.CDS.452 | -
L-aspartate reversible transport via proton symport | L-aspartate [extracellular space] + H+ [extracellular space] <=> L-aspartate [cytosol] + H+ [cytosol] | several | - | (Bacillus_velezensis_UCMB5036__.RAST.CDS.235 and unknown gene) or Bacillus_velezensis_UCMB5036__.RAST.CDS.984 | -
Transport of (R)-3-hydroxybutanoate [extraorganism-cytosol](passive) | (R)-3-hydroxybutyrate [extracellular space] <=> (R)-3-hydroxybutyrate [cytosol] | several | - | Bacillus_velezensis_UCMB5036__.RAST.CDS.1852 | -
Biotin transport via ABC system | ATP [cytosol] + Biotin [extracellular space] + H2O [cytosol] => ADP [cytosol] + Biotin [cytosol] + H+ [cytosol] + phosphate [cytosol] | several | - | Bacillus_velezensis_UCMB5036__.RAST.CDS.998 or Bacillus_velezensis_UCMB5036__.RAST.CDS.2967 | -
butanesulfonate transport via ABC system | ATP [cytosol] + butanesulfonate [extracellular space] + H2O [cytosol] => ADP [cytosol] + butanesulfonate [cytosol] + H+ [cytosol] + phosphate [cytosol] | several | - | Bacillus_velezensis_UCMB5036__.RAST.CDS.845 and Bacillus_velezensis_UCMB5036__.RAST.CDS.846 and Bacillus_velezensis_UCMB5036__.RAST.CDS.847 | -
Benzamide transport via proton symport | Benzamide [extracellular space] + H+ [extracellular space] <=> Benzamide [cytosol] + H+ [cytosol] | several | - | - | -
beta-glucuronidase reaction product export Benzoate | benzoate [cytosol] => benzoate [extracellular space] | several | - | - | -
Calcium transport via proton antiport, irreversible | calcium(2+) [extracellular space] + H+ [cytosol] => calcium(2+) [cytosol] + H+ [extracellular space] | several | - | Bacillus_velezensis_UCMB5036__.RAST.CDS.758 | -
Cob(1)alamin transport via ABC system | ATP [cytosol] + Cob(I)alamin [extracellular space] + H2O [cytosol] => ADP [cytosol] + Cob(I)alamin [cytosol] + H+ [cytosol] + phosphate [cytosol] | several | 3.6.3.33 | unknown genes and Bacillus_velezensis_UCMB5036__.RAST.CDS.3092 and Bacillus_velezensis_UCMB5036__.RAST.CDS.3091 | -
Cob(II)alamin transport via ABC system | ATP [cytosol] + Cob(II)alamin [extracellular space] + H2O [cytosol] => ADP [cytosol] + Cob(II)alamin [cytosol] + H+ [cytosol] + phosphate [cytosol] | several | - | unknown gene and Bacillus_velezensis_UCMB5036__.RAST.CDS.3091 and Bacillus_velezensis_UCMB5036__.RAST.CDS.3092 | -
cadmium transport out via ABC system | ATP [cytosol] + Cadmium [cytosol] + H2O [cytosol] => ADP [cytosol] + Cadmium [extracellular space] + H+ [cytosol] + phosphate [cytosol] | several | 3.6.3.3, 3.6.3.46 | Bacillus_velezensis_UCMB5036__.RAST.CDS.1361 or Bacillus_velezensis_UCMB5036__.RAST.CDS.3131 or Bacillus_velezensis_UCMB5036__.RAST.CDS.3132 | -
cadmium transport out via antiport, reversible | Cadmium [cytosol] + H+ [extracellular space] + potassium [extracellular space] <=> Cadmium [extracellular space] + H+ [cytosol] + potassium [cytosol] | several | - | Bacillus_velezensis_UCMB5036__.RAST.CDS.512 | -
potassium transport via uniport reversible (facilitated diffusion) | potassium [extracellular space] <=> potassium [cytosol] | several | - | - | -
potassium proton antiporter irreversible | H+ [extracellular space] + potassium [cytosol] => H+ [cytosol] + potassium [extracellular space] | several | - | Bacillus_velezensis_UCMB5036__.RAST.CDS.1320 or Bacillus_velezensis_UCMB5036__.RAST.CDS.513 or (Bacillus_velezensis_UCMB5036__.RAST.CDS.2870 or Bacillus_velezensis_UCMB5036__.RAST.CDS.1427) | -
Zinc transport out via antiport | H+ [extracellular space] + potassium [extracellular space] + Zinc [cytosol] <=> H+ [cytosol] + potassium [cytosol] + Zinc [extracellular space] | several | - | Bacillus_velezensis_UCMB5036__.RAST.CDS.512 | -
zinc transport via ABC system | ATP [cytosol] + H2O [cytosol] + Zinc [extracellular space] => ADP [cytosol] + H+ [cytosol] + phosphate [cytosol] + Zinc [cytosol] | several | 3.6.3.5 | Bacillus_velezensis_UCMB5036__.RAST.CDS.281 and unknown gene and Bacillus_velezensis_UCMB5036__.RAST.CDS.279 | -
cellobiose transport via PEPPyr PTS | cellobiose [extracellular space] + Phosphoenolpyruvate [cytosol] => 6-Phospho-beta-D-glucosyl-(1,4)-D-glucose [cytosol] + Pyruvate [cytosol] | several | - | ((Bacillus_velezensis_UCMB5036__.RAST.CDS.3677 or Bacillus_velezensis_UCMB5036__.RAST.CDS.3665) and (Bacillus_velezensis_UCMB5036__.RAST.CDS.3651 or Bacillus_velezensis_UCMB5036__.RAST.CDS.3678 or Bacillus_velezensis_UCMB5036__.RAST.CDS.3666)) or (Bacillus_velezensis_UCMB5036__.RAST.CDS.3676 or Bacillus_velezensis_UCMB5036__.RAST.CDS.3667) | -
L-cysteinylglycine transport via ABC system | ATP [cytosol] + L-cysteinylglycine [extracellular space] + H2O [cytosol] => ADP [cytosol] + L-cysteinylglycine [cytosol] + H+ [cytosol] + phosphate [cytosol] | several | - | (Bacillus_velezensis_UCMB5036__.RAST.CDS.842 or Bacillus_velezensis_UCMB5036__.RAST.CDS.1083 or Bacillus_velezensis_UCMB5036__.RAST.CDS.1274 or Bacillus_velezensis_UCMB5036__.RAST.CDS.1094) or (Bacillus_velezensis_UCMB5036__.RAST.CDS.840 or Bacillus_velezensis_UCMB5036__.RAST.CDS.1268 or Bacillus_velezensis_UCMB5036__.RAST.CDS.1092 or Bacillus_velezensis_UCMB5036__.RAST.CDS.1086) or (Bacillus_velezensis_UCMB5036__.RAST.CDS.1093 or Bacillus_velezensis_UCMB5036__.RAST.CDS.1269 or Bacillus_velezensis_UCMB5036__.RAST.CDS.841 or Bacillus_velezensis_UCMB5036__.RAST.CDS.1082) or Bacillus_velezensis_UCMB5036__.RAST.CDS.1270 or (Bacillus_velezensis_UCMB5036__.RAST.CDS.838 or Bacillus_velezensis_UCMB5036__.RAST.CDS.1084 or Bacillus_velezensis_UCMB5036__.RAST.CDS.1090) | -
choline transport via ABC system | ATP [cytosol] + Choline [extracellular space] + H2O [cytosol] => ADP [cytosol] + Choline [cytosol] + H+ [cytosol] + phosphate [cytosol] | several | - | (Bacillus_velezensis_UCMB5036__.RAST.CDS.3166 or Bacillus_velezensis_UCMB5036__.RAST.CDS.3171) and (Bacillus_velezensis_UCMB5036__.RAST.CDS.3174 or Bacillus_velezensis_UCMB5036__.RAST.CDS.3169) and (Bacillus_velezensis_UCMB5036__.RAST.CDS.3168 or Bacillus_velezensis_UCMB5036__.RAST.CDS.3173) and (Bacillus_velezensis_UCMB5036__.RAST.CDS.3167 or Bacillus_velezensis_UCMB5036__.RAST.CDS.3172) | -
Choline ABC transport | ATP [cytosol] + Choline sulfate [extracellular space] + H2O [cytosol] => ADP [cytosol] + Choline sulfate [cytosol] + H+ [cytosol] + phosphate [cytosol] | several | - | (Bacillus_velezensis_UCMB5036__.RAST.CDS.3172 or Bacillus_velezensis_UCMB5036__.RAST.CDS.3167) and (Bacillus_velezensis_UCMB5036__.RAST.CDS.3168 or Bacillus_velezensis_UCMB5036__.RAST.CDS.3173) and (Bacillus_velezensis_UCMB5036__.RAST.CDS.3169 or Bacillus_velezensis_UCMB5036__.RAST.CDS.3174) and (Bacillus_velezensis_UCMB5036__.RAST.CDS.3171 or Bacillus_velezensis_UCMB5036__.RAST.CDS.3166) | -
CO2 Transporter via Diffusion | CO2 [extracellular space] <=> CO2 [cytosol] | several | - | - | -
cobalt transport in/out via permease (no H+) | Co2+ [cytosol] <=> Co2+ [extracellular space] | several | - | Bacillus_velezensis_UCMB5036__.RAST.CDS.766 or Bacillus_velezensis_UCMB5036__.RAST.CDS.2351 | -
L-carnitine transport via ABC system | ATP [cytosol] + L-Carnitine [extracellular space] + H2O [cytosol] => ADP [cytosol] + L-Carnitine [cytosol] + H+ [cytosol] + phosphate [cytosol] | several | - | (Bacillus_velezensis_UCMB5036__.RAST.CDS.3166 or Bacillus_velezensis_UCMB5036__.RAST.CDS.3171) and (Bacillus_velezensis_UCMB5036__.RAST.CDS.3169 or Bacillus_velezensis_UCMB5036__.RAST.CDS.3174) and (Bacillus_velezensis_UCMB5036__.RAST.CDS.3173 or Bacillus_velezensis_UCMB5036__.RAST.CDS.3168) and (Bacillus_velezensis_UCMB5036__.RAST.CDS.3167 or Bacillus_velezensis_UCMB5036__.RAST.CDS.3172) | -
chromate transport out via proton antiport | chromate [cytosol] + H+ [extracellular space] <=> chromate [extracellular space] + H+ [cytosol] | several | - | Bacillus_velezensis_UCMB5036__.RAST.CDS.3408 or Bacillus_velezensis_UCMB5036__.RAST.CDS.3409 | -
cytosine transport in via proton symport | cytosine [extracellular space] + H+ [extracellular space] => cytosine [cytosol] + H+ [cytosol] | several | - | Bacillus_velezensis_UCMB5036__.RAST.CDS.3686 and unknown gene | -
Crotono-betaine ABC transport | ATP [cytosol] + crotonobetaine [extracellular space] + H2O [cytosol] => ADP [cytosol] + crotonobetaine [cytosol] + H+ [cytosol] + phosphate [cytosol] | several | - | Bacillus_velezensis_UCMB5036__.RAST.CDS.290 and Bacillus_velezensis_UCMB5036__.RAST.CDS.291 and unknown gene | -
D-Alanine Transport via Proton Symport | D-alanine [extracellular space] + H+ [extracellular space] <=> D-alanine [cytosol] + H+ [cytosol] | several | - | (Bacillus_velezensis_UCMB5036__.RAST.CDS.3795 or Bacillus_velezensis_UCMB5036__.RAST.CDS.3204) or (unknown gene and (Bacillus_velezensis_UCMB5036__.RAST.CDS.3795 or Bacillus_velezensis_UCMB5036__.RAST.CDS.3204)) | -
Dextrin uptake via ABC transporter | ATP [cytosol] + Dextrin [extracellular space] + H2O [cytosol] => ADP [cytosol] + Dextrin [cytosol] + H+ [cytosol] + phosphate [cytosol] | several | - | - | -
Deoxyribose transport via ABC system | ATP [cytosol] + 2-deoxy-D-ribose [extracellular space] + H2O [cytosol] => ADP [cytosol] + 2-deoxy-D-ribose [cytosol] + H+ [cytosol] + phosphate [cytosol] | several | - | Bacillus_velezensis_UCMB5036__.RAST.CDS.3393 and Bacillus_velezensis_UCMB5036__.RAST.CDS.3391 and Bacillus_velezensis_UCMB5036__.RAST.CDS.3392 and Bacillus_velezensis_UCMB5036__.RAST.CDS.3390 | -
d_Serine transport via proton symport | H+ [extracellular space] + D-serine [extracellular space] <=> H+ [cytosol] + D-serine [cytosol] | several | - | Bacillus_velezensis_UCMB5036__.RAST.CDS.3204 or Bacillus_velezensis_UCMB5036__.RAST.CDS.3795 | -
ethanesulfonate transport via ABC system | ATP [cytosol] + ethanesulfonate [extracellular space] + H2O [cytosol] => ADP [cytosol] + ethanesulfonate [cytosol] + H+ [cytosol] + phosphate [cytosol] | several | - | Bacillus_velezensis_UCMB5036__.RAST.CDS.846 and Bacillus_velezensis_UCMB5036__.RAST.CDS.847 and Bacillus_velezensis_UCMB5036__.RAST.CDS.845 | -
ethanol reversible transport via proton symport | Ethanol [extracellular space] + H+ [extracellular space] <=> Ethanol [cytosol] + H+ [cytosol] | several | - | - | -
iron (II) transport via ABC system | ATP [cytosol] + Fe2+ [extracellular space] + H2O [cytosol] => ADP [cytosol] + Fe2+ [cytosol] + H+ [cytosol] + phosphate [cytosol] | several | - | - | -
iron (III) transport via ABC system | ATP [cytosol] + Fe3+ [extracellular space] + H2O [cytosol] => ADP [cytosol] + Fe3+ [cytosol] + H+ [cytosol] + phosphate [cytosol] | several | 3.6.3.30 | - | -
iron III transport | Fe3+ [extracellular space] => Fe3+ [cytosol] | several | - | unknown gene and Bacillus_velezensis_UCMB5036__.RAST.CDS.3639 | -
Ferrichrome transport via ABC module | ATP [cytosol] + Ferrichrome [extracellular space] + H2O [cytosol] => ADP [cytosol] + Ferrichrome [cytosol] + H+ [cytosol] + phosphate [cytosol] | several | - | unknown genes and (Bacillus_velezensis_UCMB5036__.RAST.CDS.3672 or Bacillus_velezensis_UCMB5036__.RAST.CDS.3104)) or Bacillus_velezensis_UCMB5036__.RAST.CDS.994 | -
iron (III) dicitrate transport via ABC system | ATP [cytosol] + 2 Citrate [extracellular space] + Fe3+ [extracellular space] + H2O [cytosol] => ADP [cytosol] + 2 Citrate [cytosol] + Fe3+ [cytosol] + H+ [cytosol] + phosphate [cytosol] | several | - | Bacillus_velezensis_UCMB5036__.RAST.CDS.3673 | -
formate transport in via proton symport | Formate [extracellular space] + H+ [extracellular space] <=> Formate [cytosol] + H+ [cytosol] | several | - | Bacillus_velezensis_UCMB5036__.RAST.CDS.2501 | -
D-fructose transport via PEP:Pyr PTS | D-Fructose [extracellular space] + Phosphoenolpyruvate [cytosol] => D-Fructose 1-phosphate [cytosol] + Pyruvate [cytosol] | several | - | Bacillus_velezensis_UCMB5036__.RAST.CDS.1415 and unknown gene and Bacillus_velezensis_UCMB5036__.RAST.CDS.1368 and Bacillus_velezensis_UCMB5036__.RAST.CDS.1415 and Bacillus_velezensis_UCMB5036__.RAST.CDS.1415 | -
D-galactonate transport via proton symport, reversible | D-Galactonate [extracellular space] + H+ [extracellular space] <=> D-Galactonate [cytosol] + H+ [cytosol] | several | - | Bacillus_velezensis_UCMB5036__.RAST.CDS.308 | -
Galactitol transport via PEP:Pyr PTS | galactitol [extracellular space] + Phosphoenolpyruvate [cytosol] => Galactitol 1-phosphate [cytosol] + Pyruvate [cytosol] | several | - | unknown genes and Bacillus_velezensis_UCMB5036__.RAST.CDS.1368 and unknown gene | -
galacturonate transport in via proton symport | D-Galacturonate [cytosol] + H+ [cytosol] <=> D-Galacturonate [extracellular space] + H+ [extracellular space] | several | - | Bacillus_velezensis_UCMB5036__.RAST.CDS.1833 | -
D-Galactose Transport via Proton Symport | D-Galactose [extracellular space] + 2 H+ [extracellular space] <=> D-Galactose [cytosol] + 2 H+ [cytosol] | several | - | Bacillus_velezensis_UCMB5036__.RAST.CDS.3198 | -
D-glucosamine transport via PEP:Pyr PTS | D-Glucosamine [extracellular space] + Phosphoenolpyruvate [cytosol] => D-Glucosamine 6-phosphate [cytosol] + Pyruvate [cytosol] | several | - | unknown gene and Bacillus_velezensis_UCMB5036__.RAST.CDS.1368 | -
gbbtn[c] ABC transport | ATP [cytosol] + gamma-butyrobetaine [extracellular space] + H2O [cytosol] => ADP [cytosol] + gamma-butyrobetaine [cytosol] + H+ [cytosol] + phosphate [cytosol] | several | - | Bacillus_velezensis_UCMB5036__.RAST.CDS.291 and Bacillus_velezensis_UCMB5036__.RAST.CDS.290 and unknown gene | -
Glycoaldehydye reversible transport | glycolaldehyde [extracellular space] <=> glycolaldehyde [cytosol] | several | - | - | -
glucuronate transport in via proton symport | D-glucuronate [extracellular space] + H+ [extracellular space] <=> D-glucuronate [cytosol] + H+ [cytosol] | several | - | Bacillus_velezensis_UCMB5036__.RAST.CDS.1833 | -
D-glucose transport via ABC system | ATP [cytosol] + D-glucose [extracellular space] + H2O [cytosol] => ADP [cytosol] + D-glucose [cytosol] + H+ [cytosol] + phosphate [cytosol] | several | 3.6.3.17 | (Bacillus_velezensis_UCMB5036__.RAST.CDS.2800 and Bacillus_velezensis_UCMB5036__.RAST.CDS.2798 and Bacillus_velezensis_UCMB5036__.RAST.CDS.2799) or (Bacillus_velezensis_UCMB5036__.RAST.CDS.3021 or Bacillus_velezensis_UCMB5036__.RAST.CDS.3694) | -
D-glucose transport via PEP:Pyr PTS | D-glucose [extracellular space] + Phosphoenolpyruvate [cytosol] => D-Glucose 6-phosphate [cytosol] + Pyruvate [cytosol] | several | - | (Bacillus_velezensis_UCMB5036__.RAST.CDS.1366 and (Bacillus_velezensis_UCMB5036__.RAST.CDS.2073 or Bacillus_velezensis_UCMB5036__.RAST.CDS.1366) and Bacillus_velezensis_UCMB5036__.RAST.CDS.1366) or (Bacillus_velezensis_UCMB5036__.RAST.CDS.1366 and unknown gene and Bacillus_velezensis_UCMB5036__.RAST.CDS.1366 and Bacillus_velezensis_UCMB5036__.RAST.CDS.1368 and (Bacillus_velezensis_UCMB5036__.RAST.CDS.1366 or Bacillus_velezensis_UCMB5036__.RAST.CDS.2073)) or (Bacillus_velezensis_UCMB5036__.RAST.CDS.781 and Bacillus_velezensis_UCMB5036__.RAST.CDS.781) | -
D-glucose transport in via proton symport | D-glucose [extracellular space] + H+ [extracellular space] => D-glucose [cytosol] + H+ [cytosol] | several | - | Bacillus_velezensis_UCMB5036__.RAST.CDS.165 | -
L-glutamine transport via ABC system | ATP [cytosol] + L-glutamine [extracellular space] + H2O [cytosol] => ADP [cytosol] + L-glutamine [cytosol] + H+ [cytosol] + phosphate [cytosol] | several | 3.6.3.21 | (Bacillus_velezensis_UCMB5036__.RAST.CDS.2527 or Bacillus_velezensis_UCMB5036__.RAST.CDS.2528) and Bacillus_velezensis_UCMB5036__.RAST.CDS.2526 and Bacillus_velezensis_UCMB5036__.RAST.CDS.2525 | -
Transport of L-Glutamine  via Sodium Symport, Reversible | L-glutamine [extracellular space] + Sodium [extracellular space] => L-glutamine [cytosol] + Sodium [cytosol] | several | - | Bacillus_velezensis_UCMB5036__.RAST.CDS.240 | -
L-glutamate transport via proton symport, reversible | L-glutamate [extracellular space] + H+ [extracellular space] <=> L-glutamate [cytosol] + H+ [cytosol] | several | - | Bacillus_velezensis_UCMB5036__.RAST.CDS.235 or Bacillus_velezensis_UCMB5036__.RAST.CDS.984 | -
Glycyl-L-asparagine transport via ABC system | ATP [cytosol] + Glycyl-L-asparagine [extracellular space] + H2O [cytosol] => ADP [cytosol] + Glycyl-L-asparagine [cytosol] + H+ [cytosol] + phosphate [cytosol] | several | - | (Bacillus_velezensis_UCMB5036__.RAST.CDS.842 or Bacillus_velezensis_UCMB5036__.RAST.CDS.1083 or Bacillus_velezensis_UCMB5036__.RAST.CDS.1094 or Bacillus_velezensis_UCMB5036__.RAST.CDS.1274) or (Bacillus_velezensis_UCMB5036__.RAST.CDS.840 or Bacillus_velezensis_UCMB5036__.RAST.CDS.1268 or Bacillus_velezensis_UCMB5036__.RAST.CDS.1092 or Bacillus_velezensis_UCMB5036__.RAST.CDS.1086) or (Bacillus_velezensis_UCMB5036__.RAST.CDS.841 or Bacillus_velezensis_UCMB5036__.RAST.CDS.1082 or Bacillus_velezensis_UCMB5036__.RAST.CDS.1093 or Bacillus_velezensis_UCMB5036__.RAST.CDS.1269) or Bacillus_velezensis_UCMB5036__.RAST.CDS.1270 or (Bacillus_velezensis_UCMB5036__.RAST.CDS.1084 or Bacillus_velezensis_UCMB5036__.RAST.CDS.1090 or Bacillus_velezensis_UCMB5036__.RAST.CDS.838) | -
Glycyl-L-aspartate transport via ABC system | ATP [cytosol] + Glycyl-L-aspartate [extracellular space] + H2O [cytosol] => ADP [cytosol] + Glycyl-L-aspartate [cytosol] + H+ [cytosol] + phosphate [cytosol] | several | - | (Bacillus_velezensis_UCMB5036__.RAST.CDS.842 or Bacillus_velezensis_UCMB5036__.RAST.CDS.1083 or Bacillus_velezensis_UCMB5036__.RAST.CDS.1274 or Bacillus_velezensis_UCMB5036__.RAST.CDS.1094) or (Bacillus_velezensis_UCMB5036__.RAST.CDS.1086 or Bacillus_velezensis_UCMB5036__.RAST.CDS.1092 or Bacillus_velezensis_UCMB5036__.RAST.CDS.1268 or Bacillus_velezensis_UCMB5036__.RAST.CDS.840) or (Bacillus_velezensis_UCMB5036__.RAST.CDS.841 or Bacillus_velezensis_UCMB5036__.RAST.CDS.1082 or Bacillus_velezensis_UCMB5036__.RAST.CDS.1093 or Bacillus_velezensis_UCMB5036__.RAST.CDS.1269) or Bacillus_velezensis_UCMB5036__.RAST.CDS.1270 or (Bacillus_velezensis_UCMB5036__.RAST.CDS.1084 or Bacillus_velezensis_UCMB5036__.RAST.CDS.1090 or Bacillus_velezensis_UCMB5036__.RAST.CDS.838) | -
Glycine betaine transport via ABC system | ATP [cytosol] + glycine betaine [extracellular space] + H2O [cytosol] => ADP [cytosol] + glycine betaine [cytosol] + H+ [cytosol] + phosphate [cytosol] | several | - | (Bacillus_velezensis_UCMB5036__.RAST.CDS.290 and Bacillus_velezensis_UCMB5036__.RAST.CDS.291 and unknown gene) or Bacillus_velezensis_UCMB5036__.RAST.CDS.290 | -
Glycine betaine transport via proton symport, reversible | glycine betaine [extracellular space] + H+ [extracellular space] <=> glycine betaine [cytosol] + H+ [cytosol] | several | - | Bacillus_velezensis_UCMB5036__.RAST.CDS.2795 | -
glycerol-3-phosphate transport in via proton symport irreversible | Glycerol 3-phosphate [extracellular space] + H+ [extracellular space] => Glycerol 3-phosphate [cytosol] + H+ [cytosol] | several | - | Bacillus_velezensis_UCMB5036__.RAST.CDS.219 | -
Gly-Cys ABC transporter | ATP [cytosol] + Gly-Cys [extracellular space] + H2O [cytosol] => ADP [cytosol] + Gly-Cys [cytosol] + H+ [cytosol] + phosphate [cytosol] | several | - | (Bacillus_velezensis_UCMB5036__.RAST.CDS.1083 or Bacillus_velezensis_UCMB5036__.RAST.CDS.1274 or Bacillus_velezensis_UCMB5036__.RAST.CDS.1094 or Bacillus_velezensis_UCMB5036__.RAST.CDS.842) or (Bacillus_velezensis_UCMB5036__.RAST.CDS.1086 or Bacillus_velezensis_UCMB5036__.RAST.CDS.1092 or Bacillus_velezensis_UCMB5036__.RAST.CDS.1268 or Bacillus_velezensis_UCMB5036__.RAST.CDS.840) or (Bacillus_velezensis_UCMB5036__.RAST.CDS.841 or Bacillus_velezensis_UCMB5036__.RAST.CDS.1082 or Bacillus_velezensis_UCMB5036__.RAST.CDS.1093 or Bacillus_velezensis_UCMB5036__.RAST.CDS.1269) or Bacillus_velezensis_UCMB5036__.RAST.CDS.1270 or (Bacillus_velezensis_UCMB5036__.RAST.CDS.1090 or Bacillus_velezensis_UCMB5036__.RAST.CDS.1084 or Bacillus_velezensis_UCMB5036__.RAST.CDS.838) | -

Subsystem: Transport, extracellular